Phenylalanine metabolism in Enterococcus faecalis B4008
Subsystem of AGORA2 Enterococcus faecalis B4008, a genome-scale metabolic model of Enterococcus faecalis B4008, version 2.01. It holds 11 reactions and 14 genes.

1. 3-deoxy-D-arabino-heptulosonate 7-phosphate synthetase, EC 4.1.2.15
   D-Erythrose 4-phosphate + H2O + Phosphoenolpyruvate → 2-Dehydro-3-deoxy-D-arabino-heptonate 7-phosphate + phosphate  (cytosol)
   Genes: SQ5_RS10845 and unknown genes

2. 3-dehydroquinate synthase, EC 4.2.3.4
   2-Dehydro-3-deoxy-D-arabino-heptonate 7-phosphate → 3-Dehydroquinate + phosphate  (cytosol)
   Genes: SQ5_RS10850

3. 3-dehydroquinate dehydratase, irreversible, EC 4.2.1.10
   3-Dehydroquinate → 3-Dehydroshikimate + H2O  (cytosol)
   Genes: SQ5_RS11645

4. shikimate dehydrogenase, EC 1.1.1.25
   3-Dehydroshikimate + H+ + NADPH ⇌ NADP+ + Shikimate  (cytosol)
   Genes: SQ5_RS10840

5. shikimate kinase, EC 2.7.1.71
   ATP + Shikimate → ADP + H+ + Shikimate 5-phosphate  (cytosol)
   Genes: 1157399.3.1598_1.peg

6. 3-phosphoshikimate 1-carboxyvinyltransferase, EC 2.5.1.19
   Phosphoenolpyruvate + Shikimate 5-phosphate ⇌ 5-O-(1-Carboxyvinyl)-3-phosphoshikimate + phosphate  (cytosol)
   Genes: 1157399.3.1597.peg

7. chorismate synthase, EC 4.2.3.5
   5-O-(1-Carboxyvinyl)-3-phosphoshikimate → chorismate + phosphate  (cytosol)
   Genes: 1157399.3.1595.peg

8. chorismate mutase, EC 5.4.99.5
   chorismate → Prephenate  (cytosol)
   Genes: 1157399.3.1116_10.peg or 1157399.3.240_10.peg or 1157399.3.2881_10.peg

9. L-arogenate:2-oxoglutarate aminotransferase, EC 2.6.1.57
   L-Arogenate + Oxaloacetate ⇌ L-aspartate + Prephenate  (cytosol)
   Genes: 1157399.3.155_21.peg or 1157399.3.2309_21.peg or 1157399.3.950_21.peg

10. prephenate dehydratase, EC 4.2.1.51
   H+ + Prephenate → CO2 + H2O + keto-phenylpyruvate  (cytosol)
   Genes: 1157399.3.1599_13.peg

11. Phenylalanine Transaminase, EC 2.6.1.1, 2.6.1.42, 2.6.1.5, 2.6.1.57, 2.6.1.58, 2.6.1.9
   2-Oxoglutarate + L-phenylalanine ⇌ L-glutamate + keto-phenylpyruvate  (cytosol)
   Genes: 1157399.3.155_21.peg or 1157399.3.2309_21.peg or 1157399.3.950_21.peg